# Cardiolipin Biosynthesis CL(i-12:0/15:0/20:0/21:0) (SMP0232410)

Organism: Homo sapiens
Category: Metabolite Pathway / Metabolic

## Description
Cardiolipin (CL) is an important component of the inner mitochondrial membrane where it constitutes about 20% of the total lipid composition. It is essential for the optimal function of numerous enzymes that are involved in mitochondrial energy metabolism (Wikipedia). Cardiolipin biosynthesis occurs mainly in the mitochondria, but there also exists an alternative synthesis route for CDP-diacylglycerol that takes place in the endoplasmic reticulum. This second route may supplement this pathway. All membrane-localized enzymes are coloured dark green in the image. First, dihydroxyacetone phosphate (or glycerone phosphate) from glycolysis is used by the cytosolic enzyme glycerol-3-phosphate dehydrogenase [NAD(+)] to synthesize sn-glycerol 3-phosphate. Second, the mitochondrial outer membrane enzyme glycerol-3-phosphate acyltransferase esterifies an acyl-group to the sn-1 position of sn-glycerol 3-phosphate to form 1-acyl-sn-glycerol 3-phosphate (lysophosphatidic acid or LPA). Third, the enzyme 1-acyl-sn-glycerol-3-phosphate acyltransferase converts LPA into phosphatidic acid (PA or 1,2-diacyl-sn-glycerol 3-phosphate) by esterifying an acyl-group to the sn-2 position of the glycerol backbone. PA is then transferred to the inner mitochondrial membrane to continue cardiolipin synthesis. Fourth, magnesium-dependent phosphatidate cytidylyltransferase catalyzes the conversion of PA into CDP-diacylglycerol. Fifth, CDP-diacylglycerol--glycerol-3-phosphate 3-phosphatidyltransferase synthesizes phosphatidylglycerophosphate (PGP). Sixth, phosphatidylglycerophosphatase and protein-tyrosine phosphatase dephosphorylates PGP to form phosphatidylglycerol (PG). Last, cardiolipin synthase catalyzes the synthesis of cardiolipin by transferring a phosphatidyl group from a second CDP-diacylglycerol to PG. It requires a divalent metal cation cofactor.

## Reactions among these elements
1. Dihydroxyacetone phosphate + NADH => Glycerol 3-phosphate + NAD; catalysed by Glycerol-3-phosphate dehydrogenase [NAD(+)], cytoplasmic (GPD1)
2. Isododecanoyl-CoA + Glycerol 3-phosphate => Coenzyme A + LysoPA(i-12:0/0:0); catalysed by Glycerol-3-phosphate acyltransferase (GPAM)

## Proteins
Glycerol-3-phosphate dehydrogenase [NAD(+)], cytoplasmic (GPD1, P21695); 1-Acyl-sn-glycerol-3-phosphate acyltransferase epsilon (AGPAT5, Q9NUQ2); Phosphatidate cytidylyltransferase 2 (CDS2, O95674); CDP-diacylglycerol--glycerol-3-phosphate 3-phosphatidyltransferase, mitochondrial (PGS1, Q32NB8); Phosphatidylglycerophosphatase and protein-tyrosine phosphatase 1 (PTPMT1, Q8WUK0); Cardiolipin synthase (CRLS1, Q9UJA2); Glycerol-3-phosphate acyltransferase

## Genes in the diagram
GPAM

## Metabolites
Coenzyme A; Cytidine monophosphate; Cytidine triphosphate; Dihydroxyacetone phosphate; Glycerol 3-phosphate; Hydrogen Ion; Isododecanoyl-CoA; LysoPA(i-12:0/0:0); NAD; NADH; Pentadecanoyl-CoA; PG(16:0/16:0); Phosphate; Pyrophosphate; Water

## References
PMID 16678169, PMID 21173190, PMID 22409430, PMID 18238778, PMID 16460752, PMID 24549054, PMID 7772607, PMID 14702039, PMID 17974005